# Metabolic pathways - Denitrobacterium detoxificans (part 2 of 4)
KEGG pathway ddt01100
Organism: Denitrobacterium detoxificans (Prokaryotes > Bacteria > Actinomycetota > Denitrobacterium)
Projected from a reference pathway through KEGG orthologs, so not all of it need apply to this organism.

De novo purine biosynthesis, PRPP + glutamine => IMP (module M00048, partly present):
4. 5'-Phosphoribosyl-N-formylglycinamide <=> 2-(Formamido)-N1-(5'-phosphoribosyl)acetamidine. ATP + 5'-Phosphoribosyl-N-formylglycinamide + L-Glutamine + H2O <=> ADP + Orthophosphate + 2-(Formamido)-N1-(5'-phosphoribosyl)acetamidine + L-Glutamate (R04463, EC 6.3.5.3). Catalysed by phosphoribosylformylglycinamidine synthase: AAY81_00645.
5. 2-(Formamido)-N1-(5'-phosphoribosyl)acetamidine <=> Aminoimidazole ribotide. ATP + 2-(Formamido)-N1-(5'-phosphoribosyl)acetamidine <=> ADP + Orthophosphate + Aminoimidazole ribotide (R04208, EC 6.3.3.1). Catalysed by phosphoribosylformylglycinamidine cyclo-ligase: AAY81_02355.
6. Aminoimidazole ribotide <=> 5-Carboxyamino-1-(5-phospho-D-ribosyl)imidazole. Reaction R07404. No gene is listed for this step.
7. 5-Carboxyamino-1-(5-phospho-D-ribosyl)imidazole <=> 1-(5-Phospho-D-ribosyl)-5-amino-4-imidazolecarboxylate (R07405, EC 5.4.99.18). Catalysed by 5-(carboxyamino)imidazole ribonucleotide mutase: AAY81_01745.
8. 1-(5-Phospho-D-ribosyl)-5-amino-4-imidazolecarboxylate <=> 1-(5'-Phosphoribosyl)-5-amino-4-(N-succinocarboxamide)-imidazole. ATP + 1-(5-Phospho-D-ribosyl)-5-amino-4-imidazolecarboxylate + L-Aspartate <=> ADP + Orthophosphate + 1-(5'-Phosphoribosyl)-5-amino-4-(N-succinocarboxamide)-imidazole (R04591, EC 6.3.2.6). Catalysed by phosphoribosylaminoimidazole-succinocarboxamide synthase: AAY81_01605.
9. 1-(5'-Phosphoribosyl)-5-amino-4-(N-succinocarboxamide)-imidazole <=> 1-(5'-Phosphoribosyl)-5-amino-4-imidazolecarboxamide. 1-(5'-Phosphoribosyl)-5-amino-4-(N-succinocarboxamide)-imidazole <=> Fumarate + 1-(5'-Phosphoribosyl)-5-amino-4-imidazolecarboxamide (R04559, EC 4.3.2.2). Catalysed by adenylosuccinate lyase: AAY81_00460.
10. 1-(5'-Phosphoribosyl)-5-amino-4-imidazolecarboxamide <=> 1-(5'-Phosphoribosyl)-5-formamido-4-imidazolecarboxamide. 10-Formyltetrahydrofolate + 1-(5'-Phosphoribosyl)-5-amino-4-imidazolecarboxamide <=> Tetrahydrofolate + 1-(5'-Phosphoribosyl)-5-formamido-4-imidazolecarboxamide (R04560, EC 2.1.2.3). Catalysed by phosphoribosylaminoimidazolecarboxamide formyltransferase / IMP cyclohydrolase: AAY81_02380.
11. 1-(5'-Phosphoribosyl)-5-formamido-4-imidazolecarboxamide <=> IMP. IMP + H2O <=> 1-(5'-Phosphoribosyl)-5-formamido-4-imidazolecarboxamide (R01127, EC 3.5.4.10). Catalysed by phosphoribosylaminoimidazolecarboxamide formyltransferase / IMP cyclohydrolase: AAY81_02380; IMP cyclohydrolase: AAY81_02385.

Reductive pentose phosphate cycle (Calvin cycle) (module M00165, partly present):
1. CO2 + D-Ribulose 1,5-bisphosphate <=> 3-Phospho-D-glycerate. Reaction R00024. No gene is listed for this step.
2. 3-Phospho-D-glycerate <=> 3-Phospho-D-glyceroyl phosphate. ATP + 3-Phospho-D-glycerate <=> ADP + 3-Phospho-D-glyceroyl phosphate (R01512, EC 2.7.2.3). Catalysed by phosphoglycerate kinase: pgk (AAY81_05515).
3. 3-Phospho-D-glyceroyl phosphate <=> D-Glyceraldehyde 3-phosphate. D-Glyceraldehyde 3-phosphate + Orthophosphate + NAD+ <=> 3-Phospho-D-glyceroyl phosphate + NADH + H+ (R01061, EC 1.2.1.12). Catalysed by glyceraldehyde 3-phosphate dehydrogenase (phosphorylating): AAY81_05510.
4. D-Glyceraldehyde 3-phosphate <=> Glycerone phosphate (R01015, EC 5.3.1.1). Catalysed by triosephosphate isomerase (TIM): tpiA (AAY81_05520).
5. D-Glyceraldehyde 3-phosphate + Glycerone phosphate <=> D-Fructose 1,6-bisphosphate. D-Fructose 1,6-bisphosphate <=> Glycerone phosphate + D-Glyceraldehyde 3-phosphate (R01068, EC 4.1.2.13). Catalysed by fructose-bisphosphate aldolase / 6-deoxy-5-ketofructose 1-phosphate synthase: AAY81_07945.
6. D-Fructose 1,6-bisphosphate <=> D-Fructose 6-phosphate. D-Fructose 1,6-bisphosphate + H2O <=> D-Fructose 6-phosphate + Orthophosphate (R00762, EC 3.1.3.11). Catalysed by fructose-1,6-bisphosphatase III: AAY81_08995.
7. D-Fructose 6-phosphate + D-Glyceraldehyde 3-phosphate <=> D-Erythrose 4-phosphate + D-Xylulose 5-phosphate. Reaction R01067 (AAY81_04145, AAY81_04150), as in step 1 of module M00007.
8. D-Erythrose 4-phosphate + Glycerone phosphate <=> Sedoheptulose 1,7-bisphosphate. Reaction R01829. No gene is listed for this step.
9. From the product of step 7: D-Erythrose 4-phosphate + D-Fructose 6-phosphate <=> Sedoheptulose 7-phosphate + D-Glyceraldehyde 3-phosphate. Reaction R08575 (AAY81_06850), as in step 2 of module M00007.
10. From the product of step 8: Sedoheptulose 1,7-bisphosphate <=> Sedoheptulose 7-phosphate. Reaction R01845. No gene is listed for this step.
11. Sedoheptulose 7-phosphate + D-Glyceraldehyde 3-phosphate <=> D-Ribose 5-phosphate + D-Xylulose 5-phosphate. Reaction R01641 (AAY81_04145, AAY81_04150), as in step 3 of module M00007.
12. D-Ribose 5-phosphate <=> D-Ribulose 5-phosphate. Reaction R01056 (AAY81_08190), as in step 5 of module M00007.
13. From the product of step 11: D-Xylulose 5-phosphate <=> D-Ribulose 5-phosphate. Reaction R01529 (AAY81_05395), as in step 4 of module M00007.
14. D-Ribulose 5-phosphate <=> D-Ribulose 1,5-bisphosphate. Reaction R01523. No gene is listed for this step.

Lysine biosynthesis, succinyl-DAP pathway, aspartate => lysine (module M00016, partly present):
1. L-Aspartate <=> 4-Phospho-L-aspartate. Reaction R00480 (AAY81_02325), as in step 1 of module M00527.
2. 4-Phospho-L-aspartate <=> L-Aspartate 4-semialdehyde. Reaction R02291 (AAY81_02330), as in step 2 of module M00527.
3. L-Aspartate 4-semialdehyde <=> (2S,4S)-4-Hydroxy-2,3,4,5-tetrahydrodipicolinate. Reaction R10147 (AAY81_05810), as in step 3 of module M00527.
4. (2S,4S)-4-Hydroxy-2,3,4,5-tetrahydrodipicolinate <=> 2,3,4,5-Tetrahydrodipicolinate. Reaction R04198 (AAY81_05815), as in step 4 of module M00527. Alternatively: Reaction R04199 (AAY81_05815), as in step 4 of module M00527.
5. 2,3,4,5-Tetrahydrodipicolinate <=> N-Succinyl-2-L-amino-6-oxoheptanedioate. Reaction R04365. No gene is listed for this step.
6. N-Succinyl-2-L-amino-6-oxoheptanedioate <=> N-Succinyl-LL-2,6-diaminoheptanedioate. N-Succinyl-LL-2,6-diaminoheptanedioate + 2-Oxoglutarate <=> N-Succinyl-2-L-amino-6-oxoheptanedioate + L-Glutamate (R04475, EC 2.6.1.17). Catalysed by acetylornithine/N-succinyldiaminopimelate aminotransferase: AAY81_01860.
7. N-Succinyl-LL-2,6-diaminoheptanedioate <=> LL-2,6-Diaminoheptanedioate. N-Succinyl-LL-2,6-diaminoheptanedioate + H2O <=> Succinate + LL-2,6-Diaminoheptanedioate (R02734, EC 3.5.1.18). Catalysed by succinyl-diaminopimelate desuccinylase: AAY81_08785.
8. LL-2,6-Diaminoheptanedioate <=> meso-2,6-Diaminoheptanedioate. Reaction R02735 (AAY81_05735), as in step 6 of module M00527.
9. meso-2,6-Diaminoheptanedioate <=> L-Lysine. Reaction R00451 (AAY81_08765), as in step 7 of module M00527.

Riboflavin biosynthesis, plants and bacteria, GTP => riboflavin/FMN/FAD (module M00125, partly present):
1. GTP <=> 2,5-Diamino-6-(5-phospho-D-ribosylamino)pyrimidin-4(3H)-one. GTP + 4 H2O <=> Formate + 2,5-Diamino-6-(5-phospho-D-ribosylamino)pyrimidin-4(3H)-one + 2 Orthophosphate (R00425, EC 3.5.4.25). Catalysed by 3,4-dihydroxy 2-butanone 4-phosphate synthase / GTP cyclohydrolase II: AAY81_08465.
2. 2,5-Diamino-6-(5-phospho-D-ribosylamino)pyrimidin-4(3H)-one <=> 5-Amino-6-(5'-phosphoribosylamino)uracil. 2,5-Diamino-6-(5-phospho-D-ribosylamino)pyrimidin-4(3H)-one + H2O <=> 5-Amino-6-(5'-phosphoribosylamino)uracil + Ammonia (R03459, EC 3.5.4.26). Catalysed by diaminohydroxyphosphoribosylaminopyrimidine deaminase / 5-amino-6-(5-phosphoribosylamino)uracil reductase: AAY81_08475.
3. 5-Amino-6-(5'-phosphoribosylamino)uracil <=> 5-Amino-6-(5'-phospho-D-ribitylamino)uracil. 5-Amino-6-(5'-phospho-D-ribitylamino)uracil + NADP+ <=> 5-Amino-6-(5'-phosphoribosylamino)uracil + NADPH + H+ (R03458, EC 1.1.1.193). Catalysed by diaminohydroxyphosphoribosylaminopyrimidine deaminase / 5-amino-6-(5-phosphoribosylamino)uracil reductase: AAY81_08475.
4. 5-Amino-6-(5'-phospho-D-ribitylamino)uracil <=> 5-Amino-6-(1-D-ribitylamino)uracil. Reaction R07280. No gene is listed for this step.
5. New starting compound: D-Ribulose 5-phosphate <=> L-3,4-Dihydroxybutan-2-one 4-phosphate. D-Ribulose 5-phosphate <=> L-3,4-Dihydroxybutan-2-one 4-phosphate + Formate (R07281, EC 4.1.99.12). Catalysed by 3,4-dihydroxy 2-butanone 4-phosphate synthase / GTP cyclohydrolase II: AAY81_08465.
6. 5-Amino-6-(1-D-ribitylamino)uracil + L-3,4-Dihydroxybutan-2-one 4-phosphate <=> 6,7-Dimethyl-8-(D-ribityl)lumazine. 5-Amino-6-(1-D-ribitylamino)uracil + L-3,4-Dihydroxybutan-2-one 4-phosphate <=> 6,7-Dimethyl-8-(D-ribityl)lumazine + 2 H2O + Orthophosphate (R04457, EC 2.5.1.78). Catalysed by 6,7-dimethyl-8-ribityllumazine synthase: ribH (AAY81_08460).
7. 6,7-Dimethyl-8-(D-ribityl)lumazine <=> Riboflavin. 2 6,7-Dimethyl-8-(D-ribityl)lumazine <=> Riboflavin + 5-Amino-6-(1-D-ribitylamino)uracil (R00066, EC 2.5.1.9). Catalysed by riboflavin synthase: AAY81_08470.
8. Riboflavin <=> FMN. ATP + Riboflavin <=> ADP + FMN (R00549, EC 2.7.1.26). Catalysed by riboflavin kinase / FMN adenylyltransferase: AAY81_06150.
9. FMN <=> FAD. ATP + FMN <=> Diphosphate + FAD (R00161, EC 2.7.7.2). Catalysed by riboflavin kinase / FMN adenylyltransferase: AAY81_06150.

Methionine biosynthesis, aspartate => homoserine => methionine (module M00017, partly present):
1. L-Aspartate <=> 4-Phospho-L-aspartate. Reaction R00480 (AAY81_02325), as in step 1 of module M00527.
2. 4-Phospho-L-aspartate <=> L-Aspartate 4-semialdehyde. Reaction R02291 (AAY81_02330), as in step 2 of module M00527.
3. L-Aspartate 4-semialdehyde <=> L-Homoserine. Reaction R01773 (AAY81_08760), as in step 3 of module M00018. Alternatively: Reaction R01775 (AAY81_08760), as in step 3 of module M00018.
4. L-Homoserine <=> O-Succinyl-L-homoserine. Succinyl-CoA + L-Homoserine <=> CoA + O-Succinyl-L-homoserine (R01777, EC 2.3.1.46). Catalysed by homoserine O-succinyltransferase/O-acetyltransferase: AAY81_03060.
5. O-Succinyl-L-homoserine <=> L-Cystathionine. Reaction R03260. No gene is listed for this step.
6. From the product of step 3: L-Homoserine <=> O-Phospho-L-homoserine. Reaction R01771 (AAY81_02105), as in step 4 of module M00018.
7. O-Phospho-L-homoserine <=> L-Cystathionine. Reaction R13363. No gene is listed for this step.
8. L-Cystathionine <=> L-Homocysteine. L-Cystathionine + H2O <=> L-Homocysteine + Ammonia + Pyruvate (R01286, EC 4.4.1.13). Catalysed by cysteine-S-conjugate beta-lyase: AAY81_09235; cysteine-S-conjugate beta-lyase: AAY81_07395.
9. L-Homocysteine <=> L-Methionine. 5-Methyltetrahydrofolate + L-Homocysteine <=> Tetrahydrofolate + L-Methionine (R00946, EC 2.1.1.13). Catalysed by 5-methyltetrahydrofolate--homocysteine methyltransferase: AAY81_02930.

Histidine biosynthesis, PRPP => histidine (module M00026, partly present):
1. 5-Phospho-alpha-D-ribose 1-diphosphate <=> 1-(5-Phospho-D-ribosyl)-ATP. 1-(5-Phospho-D-ribosyl)-ATP + Diphosphate <=> ATP + 5-Phospho-alpha-D-ribose 1-diphosphate (R01071, EC 2.4.2.17). Catalysed by ATP phosphoribosyltransferase: AAY81_01765.
2. 1-(5-Phospho-D-ribosyl)-ATP <=> Phosphoribosyl-AMP. 1-(5-Phospho-D-ribosyl)-ATP + H2O <=> Phosphoribosyl-AMP + Diphosphate (R04035, EC 3.6.1.31). Catalysed by phosphoribosyl-ATP pyrophosphohydrolase: AAY81_02215.
3. Phosphoribosyl-AMP <=> 5-(5-Phospho-D-ribosylaminoformimino)-1-(5-phosphoribosyl)-imidazole-4-carboxamide. Phosphoribosyl-AMP + H2O <=> 5-(5-Phospho-D-ribosylaminoformimino)-1-(5-phosphoribosyl)-imidazole-4-carboxamide (R04037, EC 3.5.4.19). Catalysed by phosphoribosyl-AMP cyclohydrolase: AAY81_01810.
4. 5-(5-Phospho-D-ribosylaminoformimino)-1-(5-phosphoribosyl)-imidazole-4-carboxamide <=> N-(5'-Phospho-D-1'-ribulosylformimino)-5-amino-1-(5''-phospho-D-ribosyl)-4-imidazolecarboxamide (R04640, EC 5.3.1.16). Catalysed by phosphoribosylformimino-5-aminoimidazole carboxamide ribotide isomerase: AAY81_01790.
5. N-(5'-Phospho-D-1'-ribulosylformimino)-5-amino-1-(5''-phospho-D-ribosyl)-4-imidazolecarboxamide <=> D-erythro-1-(Imidazol-4-yl)glycerol 3-phosphate. N-(5'-Phospho-D-1'-ribulosylformimino)-5-amino-1-(5''-phospho-D-ribosyl)-4-imidazolecarboxamide + L-Glutamine <=> D-erythro-1-(Imidazol-4-yl)glycerol 3-phosphate + 1-(5'-Phosphoribosyl)-5-amino-4-imidazolecarboxamide + L-Glutamate (R04558, EC 4.3.2.10). Catalysed by imidazole glycerol-phosphate synthase subunit HisF: AAY81_01795; imidazole glycerol-phosphate synthase subunit HisH: AAY81_01785.
6. D-erythro-1-(Imidazol-4-yl)glycerol 3-phosphate <=> 3-(Imidazol-4-yl)-2-oxopropyl phosphate. D-erythro-1-(Imidazol-4-yl)glycerol 3-phosphate <=> 3-(Imidazol-4-yl)-2-oxopropyl phosphate + H2O (R03457, EC 4.2.1.19). Catalysed by imidazoleglycerol-phosphate dehydratase: AAY81_01780.
7. 3-(Imidazol-4-yl)-2-oxopropyl phosphate <=> L-Histidinol phosphate. L-Histidinol phosphate + 2-Oxoglutarate <=> 3-(Imidazol-4-yl)-2-oxopropyl phosphate + L-Glutamate (R03243, EC 2.6.1.9). Catalysed by histidinol-phosphate aminotransferase: AAY81_01775.
8. L-Histidinol phosphate <=> L-Histidinol. Reaction R03013. No gene is listed for this step.
9. L-Histidinol <=> L-Histidinal. Reaction R03012. No gene is listed for this step.
10. L-Histidinal <=> L-Histidine. Reaction R01163. No gene is listed for this step.

Gluconeogenesis, oxaloacetate => fructose-6P (module M00003, partly present):
1. Oxaloacetate <=> Phosphoenolpyruvate. Reaction R00431 or R00726 or R00341. No gene is listed for this step.
2. Phosphoenolpyruvate <=> 2-Phospho-D-glycerate. 2-Phospho-D-glycerate <=> Phosphoenolpyruvate + H2O (R00658, EC 4.2.1.11). Catalysed by enolase 1/2/3: eno (AAY81_07710).
3. 2-Phospho-D-glycerate <=> 3-Phospho-D-glycerate (R01518, EC 5.4.2.12). Catalysed by 2,3-bisphosphoglycerate-independent phosphoglycerate mutase: AAY81_05525.
4. 3-Phospho-D-glycerate <=> 3-Phospho-D-glyceroyl phosphate. Reaction R01512 (pgk), as in step 2 of module M00165.
5. 3-Phospho-D-glyceroyl phosphate <=> D-Glyceraldehyde 3-phosphate. Reaction R01061 (AAY81_05510), as in step 3 of module M00165.
6. D-Glyceraldehyde 3-phosphate <=> Glycerone phosphate. Reaction R01015 (tpiA), as in step 4 of module M00165.
7. Glycerone phosphate + D-Glyceraldehyde 3-phosphate <=> D-Fructose 1,6-bisphosphate. Reaction R01068 (AAY81_07945), as in step 5 of module M00165.
8. D-Fructose 1,6-bisphosphate <=> D-Fructose 6-phosphate. Reaction R00762 (AAY81_08995), as in step 6 of module M00165.

Pentose phosphate pathway (Pentose phosphate cycle) (module M00004, partly present):
1. beta-D-Glucose 6-phosphate <=> D-Glucono-1,5-lactone 6-phosphate. Reaction R02736 or R10907. No gene is listed for this step.
2. D-Glucono-1,5-lactone 6-phosphate <=> 6-Phospho-D-gluconate. Reaction R02035. No gene is listed for this step.
3. 6-Phospho-D-gluconate <=> D-Ribulose 5-phosphate. Reaction R01528 or R10221. No gene is listed for this step.
4. D-Ribulose 5-phosphate <=> D-Xylulose 5-phosphate. Reaction R01529 (AAY81_05395), as in step 4 of module M00007.
5. From the product of step 3: D-Ribulose 5-phosphate <=> D-Ribose 5-phosphate. Reaction R01056 (AAY81_08190), as in step 5 of module M00007.
6. D-Ribose 5-phosphate + D-Xylulose 5-phosphate <=> Sedoheptulose 7-phosphate + D-Glyceraldehyde 3-phosphate. Reaction R01641 (AAY81_04145, AAY81_04150), as in step 3 of module M00007.
7. Sedoheptulose 7-phosphate + D-Glyceraldehyde 3-phosphate <=> D-Erythrose 4-phosphate + D-Fructose 6-phosphate. Reaction R08575 (AAY81_06850), as in step 2 of module M00007.
8. D-Erythrose 4-phosphate + D-Xylulose 5-phosphate <=> D-Fructose 6-phosphate + D-Glyceraldehyde 3-phosphate. Reaction R01067 (AAY81_04145, AAY81_04150), as in step 1 of module M00007.
9. D-Fructose 6-phosphate <=> alpha-D-Glucose 6-phosphate. alpha-D-Glucose 6-phosphate <=> D-Fructose 6-phosphate (R13199, EC 5.3.1.9). Catalysed by glucose-6-phosphate isomerase: AAY81_00415.
10. alpha-D-Glucose 6-phosphate <=> beta-D-Glucose 6-phosphate (R02739, EC 5.3.1.9). Catalysed by glucose-6-phosphate isomerase: AAY81_00415.

Citrate cycle (TCA cycle, Krebs cycle) (module M00009, partly present):
1. Acetyl-CoA + Oxaloacetate <=> Citrate. Reaction R00351 (AAY81_07510), as in step 1 of module M00010.
2. Citrate <=> Isocitrate. Reaction R01325 (acnA), as in step 2 of module M00010. Then: Reaction R01900 (acnA), as in step 2 of module M00010. Alternatively: Reaction R01324 (acnA), as in step 2 of module M00010.
3. Isocitrate <=> 2-Oxoglutarate. Reaction R00709 (AAY81_01935), as in step 3 of module M00010.
4. 2-Oxoglutarate + Enzyme N6-(lipoyl)lysine => [Dihydrolipoyllysine-residue succinyltransferase] S-succinyldihydrolipoyllysine. Reaction R00621 then R03316 or R01700. No gene is listed for this step.
5. [Dihydrolipoyllysine-residue succinyltransferase] S-succinyldihydrolipoyllysine => Succinyl-CoA + Enzyme N6-(dihydrolipoyl)lysine. Reaction R02570. No gene is listed for this step.
6. Enzyme N6-(dihydrolipoyl)lysine <=> Enzyme N6-(lipoyl)lysine. Reaction R07618. No gene is listed for this step.
  Alternative to steps 4-5: 2-Oxoglutarate <=> Succinyl-CoA. 2 Reduced ferredoxin + Succinyl-CoA + CO2 + 2 H+ <=> 2 Oxidized ferredoxin + 2-Oxoglutarate + CoA (R01197, EC 1.2.7.11, 1.2.7.3). Catalysed by 2-oxoglutarate/2-oxoacid ferredoxin oxidoreductase subunit alpha: AAY81_06105; 2-oxoglutarate/2-oxoacid ferredoxin oxidoreductase subunit beta: AAY81_06100; 2-oxoglutarate ferredoxin oxidoreductase subunit delta: AAY81_06110; 2-oxoglutarate ferredoxin oxidoreductase subunit gamma: AAY81_06095.
7. Succinyl-CoA <=> Succinate. Reaction R00405 or R00432 or R00727 or R10343. No gene is listed for this step.
8. Succinate <=> Fumarate. Reaction R02164. No gene is listed for this step.
9. Fumarate <=> (S)-Malate. (S)-Malate <=> Fumarate + H2O (R01082, EC 4.2.1.2). Catalysed by fumarate hydratase subunit alpha: AAY81_06475; fumarate hydratase subunit beta: AAY81_06470.
10. (S)-Malate <=> Oxaloacetate. Reaction R00342 or R00361. No gene is listed for this step.

PreQ1 biosynthesis, GTP => 7-Aminomethyl-7-deazaguanine (module M00988, partly present):
1. GTP <=> Formamidopyrimidine nucleoside triphosphate. GTP + H2O <=> Formamidopyrimidine nucleoside triphosphate (R00428, EC 3.5.4.16). Catalysed by GTP cyclohydrolase IA: AAY81_01620.
2. Formamidopyrimidine nucleoside triphosphate <=> 2,5-Diaminopyrimidine nucleoside triphosphate. Formamidopyrimidine nucleoside triphosphate + H2O <=> 2,5-Diaminopyrimidine nucleoside triphosphate + Formate (R05046, EC 3.5.4.16). Catalysed by GTP cyclohydrolase IA: AAY81_01620.
3. 2,5-Diaminopyrimidine nucleoside triphosphate <=> 2,5-Diamino-6-(5'-triphosphoryl-3',4'-trihydroxy-2'-oxopentyl)-amino-4-oxopyrimidine (R05048, EC 3.5.4.16). Catalysed by GTP cyclohydrolase IA: AAY81_01620.
4. 2,5-Diamino-6-(5'-triphosphoryl-3',4'-trihydroxy-2'-oxopentyl)-amino-4-oxopyrimidine <=> 7,8-Dihydroneopterin 3'-triphosphate. 7,8-Dihydroneopterin 3'-triphosphate + H2O <=> 2,5-Diamino-6-(5'-triphosphoryl-3',4'-trihydroxy-2'-oxopentyl)-amino-4-oxopyrimidine (R04639, EC 3.5.4.16). Catalysed by GTP cyclohydrolase IA: AAY81_01620.
5. 7,8-Dihydroneopterin 3'-triphosphate <=> 6-Carboxy-5,6,7,8-tetrahydropterin. 7,8-Dihydroneopterin 3'-triphosphate + H2O <=> 6-Carboxy-5,6,7,8-tetrahydropterin + Acetaldehyde + Triphosphate (R09959, EC 4.1.2.50). Catalysed by 6-pyruvoyltetrahydropterin/6-carboxytetrahydropterin synthase: AAY81_05235.
6. 6-Carboxy-5,6,7,8-tetrahydropterin <=> 7-Carboxy-7-carbaguanine. Reaction R10002. No gene is listed for this step.
7. 7-Carboxy-7-carbaguanine <=> 7-Cyano-7-carbaguanine. 2 ATP + Ammonia + 7-Carboxy-7-carbaguanine <=> 2 AMP + 2 Diphosphate + 7-Cyano-7-carbaguanine (R09978, EC 6.3.4.20). Catalysed by 7-cyano-7-deazaguanine synthase: AAY81_07540.
8. 7-Cyano-7-carbaguanine <=> 7-Aminomethyl-7-carbaguanine. 7-Aminomethyl-7-carbaguanine + 2 NADP+ <=> 7-Cyano-7-carbaguanine + 2 NADPH + 2 H+ (R07605, EC 1.7.1.13). Catalysed by 7-cyano-7-deazaguanine reductase: AAY81_07545.

De novo pyrimidine biosynthesis, glutamine (+ PRPP) => UMP (module M00051, partly present):
1. L-Glutamine <=> Carbamoyl phosphate. 2 ATP + L-Glutamine + HCO3- + H2O <=> 2 ADP + Orthophosphate + L-Glutamate + Carbamoyl phosphate (R00575, EC 6.3.5.5). Catalysed by carbamoyl-phosphate synthase large subunit: AAY81_01390, carB (AAY81_06055); carbamoyl-phosphate synthase small subunit: AAY81_06060.
2. Carbamoyl phosphate <=> N-Carbamoyl-L-aspartate. Carbamoyl phosphate + L-Aspartate <=> Orthophosphate + N-Carbamoyl-L-aspartate (R01397, EC 2.1.3.2). Catalysed by aspartate carbamoyltransferase catalytic subunit: AAY81_06070.
3. N-Carbamoyl-L-aspartate <=> (S)-Dihydroorotate. (S)-Dihydroorotate + H2O <=> N-Carbamoyl-L-aspartate (R01993, EC 3.5.2.3). Catalysed by dihydroorotase: AAY81_06065.
4. (S)-Dihydroorotate <=> Orotate. (S)-Dihydroorotate + NAD+ <=> Orotate + H+ + NADH (R01869, EC 1.3.1.14). Catalysed by dihydroorotate dehydrogenase electron transfer subunit: AAY81_06015; dihydroorotate dehydrogenase (NAD+) catalytic subunit: AAY81_06010.
5. Orotate + 5-Phospho-alpha-D-ribose 1-diphosphate <=> Orotidine 5'-phosphate. Orotidine 5'-phosphate + Diphosphate <=> Orotate + 5-Phospho-alpha-D-ribose 1-diphosphate (R01870, EC 2.4.2.10). Catalysed by orotate phosphoribosyltransferase: AAY81_04580.
6. Orotidine 5'-phosphate <=> UMP. Orotidine 5'-phosphate <=> UMP + CO2 (R00965, EC 4.1.1.23). Catalysed by orotidine-5'-phosphate decarboxylase: AAY81_06005.

Menaquinone biosynthesis, chorismate (+ polyprenyl-PP) => menaquinol (module M00116, partly present):
1. Chorismate <=> Isochorismate (R01717, EC 5.4.4.2). Catalysed by menaquinone-specific isochorismate synthase: AAY81_09905.
2. Isochorismate <=> 2-Succinyl-5-enolpyruvyl-6-hydroxy-3-cyclohexene-1-carboxylate. Isochorismate + 2-Oxoglutarate <=> 2-Succinyl-5-enolpyruvyl-6-hydroxy-3-cyclohexene-1-carboxylate + CO2 (R08165, EC 2.2.1.9). Catalysed by 2-succinyl-5-enolpyruvyl-6-hydroxy-3-cyclohexene-1-carboxylate synthase: AAY81_09900.
3. 2-Succinyl-5-enolpyruvyl-6-hydroxy-3-cyclohexene-1-carboxylate <=> (1R,6R)-6-Hydroxy-2-succinylcyclohexa-2,4-diene-1-carboxylate. Reaction R08166. No gene is listed for this step.
4. (1R,6R)-6-Hydroxy-2-succinylcyclohexa-2,4-diene-1-carboxylate <=> 2-Succinylbenzoate. Reaction R04031. No gene is listed for this step.
5. 2-Succinylbenzoate <=> 2-Succinylbenzoyl-CoA. ATP + 2-Succinylbenzoate + CoA <=> AMP + Diphosphate + 2-Succinylbenzoyl-CoA (R04030, EC 6.2.1.26). Catalysed by o-succinylbenzoate---CoA ligase: AAY81_09885.
6. 2-Succinylbenzoyl-CoA <=> 1,4-Dihydroxy-2-naphthoyl-CoA. 2-Succinylbenzoyl-CoA <=> 1,4-Dihydroxy-2-naphthoyl-CoA + H2O (R07263, EC 4.1.3.36). Catalysed by naphthoate synthase: AAY81_09890.
7. 1,4-Dihydroxy-2-naphthoyl-CoA <=> 1,4-Dihydroxy-2-naphthoate. Reaction R07262. No gene is listed for this step.
8. 1,4-Dihydroxy-2-naphthoate + all-trans-Polyprenyl diphosphate <=> Demethylmenaquinol. all-trans-Polyprenyl diphosphate + 1,4-Dihydroxy-2-naphthoate <=> Demethylmenaquinol + Diphosphate + CO2 (R10757, EC 2.5.1.74). Catalysed by 1,4-dihydroxy-2-naphthoate polyprenyltransferase: AAY81_05675.
9. Demethylmenaquinol <=> Menaquinol. Demethylmenaquinol + S-Adenosyl-L-methionine <=> Menaquinol + S-Adenosyl-L-homocysteine (R09736, EC 2.1.1.163). Catalysed by demethylmenaquinone methyltransferase / 2-methoxy-6-polyprenyl-1,4-benzoquinol methylase: AAY81_01555.

Heme biosynthesis, plants and bacteria, glutamate => heme (module M00121, partly present):
1. L-Glutamate <=> L-Glutamyl-tRNA(Glu). tRNA(Glu) + L-Glutamate + ATP <=> L-Glutamyl-tRNA(Glu) + Diphosphate + AMP (R05578, EC 6.1.1.17). Catalysed by glutamyl-tRNA synthetase: AAY81_05155.
2. L-Glutamyl-tRNA(Glu) <=> (S)-4-Amino-5-oxopentanoate. Reaction R04109. No gene is listed for this step.
3. (S)-4-Amino-5-oxopentanoate <=> 5-Aminolevulinate. 5-Aminolevulinate <=> (S)-4-Amino-5-oxopentanoate (R02272, EC 5.4.3.8). Catalysed by glutamate-1-semialdehyde 2,1-aminomutase: AAY81_04390.
4. 5-Aminolevulinate <=> Porphobilinogen. 2 5-Aminolevulinate <=> Porphobilinogen + 2 H2O (R00036, EC 4.2.1.24). Catalysed by porphobilinogen synthase: AAY81_04375.
5. Porphobilinogen <=> Hydroxymethylbilane. 4 Porphobilinogen + H2O <=> Hydroxymethylbilane + 4 Ammonia (R00084, EC 2.5.1.61). Catalysed by hydroxymethylbilane synthase: AAY81_04360.
6. Hydroxymethylbilane <=> Uroporphyrinogen III. Hydroxymethylbilane <=> Uroporphyrinogen III + H2O (R03165, EC 4.2.1.75). Catalysed by uroporphyrinogen III methyltransferase / synthase: AAY81_04365.
7. Uroporphyrinogen III <=> Coproporphyrinogen III. Reaction R03197. No gene is listed for this step.
8. Coproporphyrinogen III <=> Protoporphyrinogen IX. Reaction R03220 or R06895. No gene is listed for this step.
9. Protoporphyrinogen IX <=> Protoporphyrin. Reaction R03222 or R09489 or R12605. No gene is listed for this step.
10. Protoporphyrin <=> Heme. Protoporphyrin + Fe2+ <=> Heme + 2 H+ (R00310, EC 4.98.1.1). Catalysed by protoporphyrin/coproporphyrin ferrochelatase: AAY81_06285.

Pimeloyl-ACP biosynthesis, BioC-BioH pathway, malonyl-ACP => pimeloyl-ACP (module M00572, partly present):
1. Malonyl-[acyl-carrier protein] <=> Malonyl-[acp] methyl ester. Reaction R09543. No gene is listed for this step.
2. Malonyl-[acp] methyl ester <=> 3-Ketoglutaryl-[acp] methyl ester. Malonyl-[acp] methyl ester + Malonyl-[acyl-carrier protein] <=> 3-Ketoglutaryl-[acp] methyl ester + CO2 + Acyl-carrier protein (R10115, EC 2.3.1.179). Catalysed by 3-oxoacyl-[acyl-carrier-protein] synthase II: AAY81_02090.
3. 3-Ketoglutaryl-[acp] methyl ester <=> 3-Hydroxyglutaryl-[acp] methyl ester. 3-Ketoglutaryl-[acp] methyl ester + NADPH + H+ <=> 3-Hydroxyglutaryl-[acp] methyl ester + NADP+ (R10116, EC 1.1.1.100). Catalysed by 3-oxoacyl-[acyl-carrier protein] reductase: AAY81_02085.
4. 3-Hydroxyglutaryl-[acp] methyl ester <=> Enoylglutaryl-[acp] methyl ester. 3-Hydroxyglutaryl-[acp] methyl ester <=> Enoylglutaryl-[acp] methyl ester + H2O (R10117, EC 4.2.1.59). Catalysed by 3-hydroxyacyl-[acyl-carrier-protein] dehydratase: AAY81_02095.
5. Enoylglutaryl-[acp] methyl ester <=> Glutaryl-[acp] methyl ester. Reaction R10118. No gene is listed for this step.
6. Glutaryl-[acp] methyl ester <=> 3-Ketopimeloyl-[acp] methyl ester. Glutaryl-[acp] methyl ester + Malonyl-[acyl-carrier protein] <=> 3-Ketopimeloyl-[acp] methyl ester + CO2 + Acyl-carrier protein (R10119, EC 2.3.1.179). Catalysed by 3-oxoacyl-[acyl-carrier-protein] synthase II: AAY81_02090.
7. 3-Ketopimeloyl-[acp] methyl ester <=> 3-Hydroxypimeloyl-[acp] methyl ester. 3-Ketopimeloyl-[acp] methyl ester + NADPH + H+ <=> 3-Hydroxypimeloyl-[acp] methyl ester + NADP+ (R10120, EC 1.1.1.100). Catalysed by 3-oxoacyl-[acyl-carrier protein] reductase: AAY81_02085.
8. 3-Hydroxypimeloyl-[acp] methyl ester <=> Enoylpimeloyl-[acp] methyl ester. 3-Hydroxypimeloyl-[acp] methyl ester <=> Enoylpimeloyl-[acp] methyl ester + H2O (R10121, EC 4.2.1.59). Catalysed by 3-hydroxyacyl-[acyl-carrier-protein] dehydratase: AAY81_02095.
9. Enoylpimeloyl-[acp] methyl ester <=> Pimeloyl-[acyl-carrier protein] methyl ester. Reaction R10122. No gene is listed for this step.
10. Pimeloyl-[acyl-carrier protein] methyl ester <=> Pimeloyl-[acyl-carrier protein]. Reaction R09725. No gene is listed for this step.

Siroheme biosynthesis, glutamyl-tRNA => siroheme (module M00846, partly present):
1. L-Glutamyl-tRNA(Glu) <=> (S)-4-Amino-5-oxopentanoate. Reaction R04109. No gene is listed for this step.
2. (S)-4-Amino-5-oxopentanoate <=> 5-Aminolevulinate. Reaction R02272 (AAY81_04390), as in step 3 of module M00121.
3. 5-Aminolevulinate <=> Porphobilinogen. Reaction R00036 (AAY81_04375), as in step 4 of module M00121.
4. Porphobilinogen <=> Hydroxymethylbilane. Reaction R00084 (AAY81_04360), as in step 5 of module M00121.
5. Hydroxymethylbilane <=> Uroporphyrinogen III. Reaction R03165 (AAY81_04365), as in step 6 of module M00121.
6. Uroporphyrinogen III <=> Precorrin 2. 2 S-Adenosyl-L-methionine + Uroporphyrinogen III <=> 2 S-Adenosyl-L-homocysteine + Precorrin 2 (R03194, EC 2.1.1.107). Catalysed by uroporphyrinogen III methyltransferase / synthase: AAY81_04365.
7. Precorrin 2 <=> Sirohydrochlorin. Precorrin 2 + NAD+ <=> Sirohydrochlorin + NADH + H+ (R03947, EC 1.3.1.76). Catalysed by precorrin-2 dehydrogenase: AAY81_04350.
8. Sirohydrochlorin <=> Siroheme. Reaction R02864. No gene is listed for this step.

Shikimate pathway, phosphoenolpyruvate + erythrose-4P => chorismate (module M00022, partly present):
1. Phosphoenolpyruvate + D-Erythrose 4-phosphate <=> 2-Dehydro-3-deoxy-D-arabino-heptonate 7-phosphate. Reaction R01826. No gene is listed for this step.
2. 2-Dehydro-3-deoxy-D-arabino-heptonate 7-phosphate <=> 3-Dehydroquinate. 2-Dehydro-3-deoxy-D-arabino-heptonate 7-phosphate <=> 3-Dehydroquinate + Orthophosphate (R03083, EC 4.2.3.4). Catalysed by 3-dehydroquinate synthase: AAY81_03660.
3. 3-Dehydroquinate <=> 3-Dehydroshikimate. 3-Dehydroquinate <=> 3-Dehydroshikimate + H2O (R03084, EC 4.2.1.10). Catalysed by 3-dehydroquinate dehydratase I: AAY81_01205.
4. 3-Dehydroshikimate <=> Shikimate. Reaction R02413. No gene is listed for this step.
5. Shikimate <=> Shikimate 3-phosphate. ATP + Shikimate <=> ADP + Shikimate 3-phosphate (R02412, EC 2.7.1.71). Catalysed by shikimate kinase: AAY81_00575, AAY81_03655, AAY81_08115.
